Cardiolipin Biosynthesis CL(8:0/19:0/21:0/i-22:0) (SMP0327773)

Organism: Mus musculus
Category: Metabolite Pathway / Metabolic

Description:
Cardiolipin (CL) is an important component of the inner mitochondrial membrane where it constitutes about 20% of the total lipid composition. It is essential for the optimal function of numerous enzymes that are involved in mitochondrial energy metabolism (Wikipedia). Cardiolipin biosynthesis occurs mainly in the mitochondria, but there also exists an alternative synthesis route for CDP-diacylglycerol that takes place in the endoplasmic reticulum. This second route may supplement this pathway. All membrane-localized enzymes are coloured dark green in the image. First, dihydroxyacetone phosphate (or glycerone phosphate) from glycolysis is used by the cytosolic enzyme glycerol-3-phosphate dehydrogenase [NAD(+)] to synthesize sn-glycerol 3-phosphate. Second, the mitochondrial outer membrane enzyme glycerol-3-phosphate acyltransferase esterifies an acyl-group to the sn-1 position of sn-glycerol 3-phosphate to form 1-acyl-sn-glycerol 3-phosphate (lysophosphatidic acid or LPA). Third, the enzyme 1-acyl-sn-glycerol-3-phosphate acyltransferase converts LPA into phosphatidic acid (PA or 1,2-diacyl-sn-glycerol 3-phosphate) by esterifying an acyl-group to the sn-2 position of the glycerol backbone. PA is then transferred to the inner mitochondrial membrane to continue cardiolipin synthesis. Fourth, magnesium-dependent phosphatidate cytidylyltransferase catalyzes the conversion of PA into CDP-diacylglycerol. Fifth, CDP-diacylglycerol--glycerol-3-phosphate 3-phosphatidyltransferase synthesizes phosphatidylglycerophosphate (PGP). Sixth, phosphatidylglycerophosphatase and protein-tyrosine phosphatase dephosphorylates PGP to form phosphatidylglycerol (PG). Last, cardiolipin synthase catalyzes the synthesis of cardiolipin by transferring a phosphatidyl group from a second CDP-diacylglycerol to PG. It requires a divalent metal cation cofactor.

References:
PMID 3027100, PMID 3755721, PMID 3015943, PMID 1721057, PMID 16682971, PMID 16141072